Butanoate metabolism in Fusobacterium mortiferum ATCC 9817
Subsystem of AGORA 1.03 Fusobacterium mortiferum ATCC 9817, a genome-scale metabolic model of Fusobacterium mortiferum ATCC 9817. It holds 22 reactions and 3 genes.

1. 2-hydroxyglutarate dehydrogenase
   2-Oxoglutarate + H+ + NADH ⇌ 2-hydroxyglutarate + NAD+  (cytosol)

2. (E)-Glutaconate CoA-transferase (2-hydroxyglutarate)
   2-hydroxyglutarate + Acetyl-CoA + H+ ⇌ 2-hydroxyglutaryl-CoA + acetate  (cytosol)

3. 2-hydroxyglutaryl-CoA dehydratase
   2-hydroxyglutaryl-CoA → Glutaconoyl-CoA + H2O  (cytosol)

4. Glutaconyl-CoA decarboxylase
   Glutaconoyl-CoA [cytosol] + Sodium [cytosol] → crotonoyl-CoA(4-) [cytosol] + CO2 [cytosol] + Sodium [extracellular space]

5. Vinylacetyl-CoA delta3-delta2-isomerase
   3-Butenoyl-CoA ⇌ crotonoyl-CoA(4-)  (cytosol)

6. acyl-CoA dehydrogenase (butanoyl-CoA)
   crotonoyl-CoA(4-) + H+ + NADH → Butanoyl-CoA + NAD+  (cytosol)

7. butyrate---acetoacetate CoA-transferase
   acetoacetate + Butanoyl-CoA ⇌ Acetoacetyl-CoA + butyrate  (cytosol)
   Genes: 469616.3.peg.549

8. acetoacetyl-CoA reductase reversible
   Acetoacetyl-CoA + H+ + NADPH → (S)-3-hydroxybutanoyl-CoA(4-) + NADP+  (cytosol)
   Genes: 469616.3.peg.70

9. Butanal:NAD+ oxidoreductase
   Butanal + CoA + NAD+ ⇌ Butanoyl-CoA + H+ + NADH  (cytosol)

10. Butyryl-CoA:acetate CoA-transferase
   acetate + Butanoyl-CoA → Acetyl-CoA + butyrate  (cytosol)

11. 3-keto-5-aminohexanoate cleavage enzyme
   3-keto-5-aminohexanoate + Acetyl-CoA → L-3-Aminobutyryl-CoA + acetoacetate  (cytosol)

12. acetyl-CoA: 4-hydroxybutanoate CoA transferase
   4-Hydroxybutanoate + Acetyl-CoA ⇌ 4-Hydroxybutyryl-CoA + acetate  (cytosol)

13. 3-hydroxybutyryl-CoA dehydratase
   4-Hydroxybutyryl-CoA ⇌ 3-Butenoyl-CoA + H2O  (cytosol)

14. (E)-Glutaconate CoA-transferase (glutarate)
   Acetyl-CoA + Glutarate ⇌ acetate + glutaryl-CoA(5-)  (cytosol)

15. Glutaryl-CoA dehydrogenase
   FAD + glutaryl-CoA(5-) + H+ → FADH2 + Glutaconoyl-CoA  (cytosol)

16. glutaryl-CoA dehydrogenase
   FAD + glutaryl-CoA(5-) + H+ → crotonoyl-CoA(4-) + CO2 + FADH2  (cytosol)

17. Conversion of crotonoyl-CoA to butyryl-CoA by Bcd-Etf complex
   crotonoyl-CoA(4-) + Oxidized ferredoxin + 2 H+ + 2 NADH ⇌ Butanoyl-CoA + Reduced ferredoxin + 2 NAD+  (cytosol)

18. Ferredoxin:NAD oxidoreductase, generating a proton motive force
   Reduced ferredoxin [cytosol] + NAD+ [cytosol] ⇌ Oxidized ferredoxin [cytosol] + H+ [extracellular space] + NADH [cytosol]

19. 4-Hydroxybutanoate:NAD+ oxidoreductase
   4-Hydroxybutanoate + NAD+ ⇌ H+ + NADH + Succinic semialdehyde  (cytosol)

20. succinate-semialdehyde dehydrogenase (NAD), reversible
   H2O + NAD+ + Succinic semialdehyde ⇌ 2 H+ + NADH + Succinate  (cytosol)

21. succinate-semialdehyde dehydrogenase (NADP), reversible
   H2O + NADP+ + Succinic semialdehyde ⇌ 2 H+ + NADPH + Succinate  (cytosol)

22. Hydroxymethylglutaryl-CoA lyase, EC 4.1.3.4
   Hydroxymethylglutaryl-CoA → acetoacetate + Acetyl-CoA  (cytosol)
   Genes: 469616.3.peg.1446

Genes: 469616.3.peg.549, 469616.3.peg.1446, 469616.3.peg.70